ShewyModel (benbowen/shewymodelfitness): SUBSYSTEM: Pentose Phosphate Pathway
Organism: Shewanella oneidensis MR-1
11 reactions and 11 genes.

- D-Glucose 6-phosphate + NADP+ <-> 6-phospho-D-glucono-1,5-lactone + H+ + NADPH in the C. glucose 6-phosphate dehydrogenase, encoded by GENE_ASSOCIATION: (SO2489).
- 6-phospho-D-glucono-1,5-lactone + H2O -> 6-Phospho-D-gluconate + H+ in the C. 6-phosphogluconolactonase (EC 3.1.1.31), encoded by GENE_ASSOCIATION: (SO2488).
- 6-Phospho-D-gluconate + NADP+ -> CO2 + NADPH + D-Ribulose 5-phosphate in the C. phosphogluconate dehydrogenase, encoded by GENE_ASSOCIATION: (SO1902).
- D-Ribulose 5-phosphate <-> D-Xylulose 5-phosphate in the C. ribulose 5-phosphate 3-epimerase (EC 5.1.3.1), encoded by GENE_ASSOCIATION: (SO0292).
- alpha-D-Ribose 5-phosphate + D-Xylulose 5-phosphate <-> Glyceraldehyde 3-phosphate + Sedoheptulose 7-phosphate in the C. transketolase (EC 2.2.1.1), encoded by GENE_ASSOCIATION: (SO0930).
- Glyceraldehyde 3-phosphate + Sedoheptulose 7-phosphate <-> D-Erythrose 4-phosphate + D-Fructose 6-phosphate in the C. transaldolase, encoded by GENE_ASSOCIATION: (SO3546).
- D-Erythrose 4-phosphate + D-Xylulose 5-phosphate <-> D-Fructose 6-phosphate + Glyceraldehyde 3-phosphate in the C. transketolase (EC 2.2.1.1), encoded by GENE_ASSOCIATION: (SO0930).
- Phosphate + D-Xylulose 5-phosphate -> Acetyl phosphate + Glyceraldehyde 3-phosphate + H2O in the C. Xylulose-5-phosphate phosphoketolase, encoded by GENE_ASSOCIATION: (SO3542).
- alpha-D-Ribose 5-phosphate <-> D-Ribulose 5-phosphate in the C. ribose-5-phosphate isomerase (EC 5.3.1.6), encoded by GENE_ASSOCIATION: (SO1150).
- 6-Phospho-D-gluconate -> 2-Dehydro-3-deoxy-D-gluconate 6-phosphate + H2O in the C. phosphogluconate dehydratase, encoded by GENE_ASSOCIATION: (SO2487).
- 2-Dehydro-3-deoxy-D-gluconate 6-phosphate -> Glyceraldehyde 3-phosphate + Pyruvate in the C. 2-dehydro-3-deoxy-phosphogluconate aldolase (EC 4.1.2.14, 4.1.2.55), encoded by GENE_ASSOCIATION: (SO2486).